One subsystem of SRR9220806.asm1 (Gibbons-Lab/2021_microbiome_course_data), a genome-scale metabolic model of an organism or community that the file does not name: 3 reactions and 3 genes.
The model file names no subsystems; reactions are grouped by the subsystem or pathway that their identifiers have in BiGG, VMH, KEGG or MetaCyc, so a group may be only a fragment of its pathway.

1. 2-dehydro-3-deoxy-phosphogluconate aldolase, EC 4.1.3.16, 4.1.3.42
   4 Hydroxy 2 oxoglutarate <=> Glyoxylate + Pyruvate  (cytosol)

2. Glyoxylate oxidase
   Glyoxylate + H2O + Nicotinamide adenine dinucleotide => 2 H+ + Nicotinamide adenine dinucleotide - reduced + Oxalate  (cytosol)
   Genes: k141_16_96

3. (3R)-3-Hydroxybutanoyl-CoA hydro-lyase, EC 4.2.1.55
   (R)-3-Hydroxybutyryl-CoA <=> Crotonoyl-CoA + H2O  (cytosol)
   Genes: k141_14_87 or k141_14_88

Subsystem: Glyoxylate and dicarboxylate metabolism